One subsystem of Paenibacillus_graminis_C4D1M (opencobra/cobratoolbox), a genome-scale metabolic model of Paenibacillus graminis: 5 reactions and 6 genes.

reaction | equation | compartment | EC | gene rule | PMID
Propanoate:CoA ligase (AMP-forming) irreversible | 2 H+ + ATP + propionate => Diphosphate + Propinol adenylate | cytosol | - | g.1267.peg.4828 or g.1267.peg.3736 | -
Propinol adenylate:CoA ligase (AMP-forming) Propanoate metabolism EC:6.2.1.17 EC:6.2.1.1 | CoA + Propinol adenylate <=> 2 H+ + AMP + Propanoyl-CoA | cytosol | - | g.1267.peg.3736 or g.1267.peg.4828 | -
ATP:(R)-glycerate 3-phosphotransferase Glycine, serine and threonine metabolism EC:2.7.1.31 | ATP + D-glycerate => H+ + ADP + 3-Phospho-D-glycerate | cytosol | - | g.1267.peg.1307 or g.1267.peg.4194 | -
Isocitrate:NADP+ oxidoreductase (decarboxylating) Citrate cycle (TCA cycle) EC:1.1.1.42 | NADP+ + Isocitrate <=> H+ + NADPH + oxalatosuccinate(3-) | cytosol | 1.1.1.42 | g.1267.peg.5684 or g.1267.peg.2698 | -
Oxalosuccinate:NADP+ oxidoreductase (decarboxylating) Citrate cycle (TCA cycle) EC:1.1.1.42 | H+ + oxalatosuccinate(3-) => 2-Oxoglutarate + CO2 | cytosol | 1.1.1.42 | g.1267.peg.2698 or g.1267.peg.5684 | -

Subsystem: Unassigned